Phosphatidylcholine Biosynthesis PC(18:3(6Z,9Z,12Z)/22:5(4Z,7Z,10Z,13Z,16Z)) (SMP0080670, PW081686)

Organism: Bos taurus
Category: Metabolite Pathway / Metabolic
Propagated by homology from SMP0014500

Description
Phosphatidylcholines (PC) are a class of phospholipids that incorporate a phosphocholine headgroup into a diacylglycerol backbone. They are the most abundant phospholipid in eukaryotic cell membranes and has both structural and signalling roles. In eukaryotes, there exist two phosphatidylcholine biosynthesis pathways: the Kennedy pathway and the methylation pathway. The Kennedy pathway begins with the direct phosphorylation of free choline into phosphocholine followed by conversion into CDP-choline and subsequently phosphatidylcholine. It is the major synthesis route in animals. The methylation pathway involves the 3 successive methylations of phosphatidylethanolamine to form phosphatidylcholine. The first reaction of the Kennedy pathway involves the cytosol-localized enzyme choline/ethanolamine kinase catalyzing the conversion of choline into phosphocholine. Second, choline-phosphate cytidylyltransferase, localized to the endoplasmic reticulum membrane, catalyzes the conversion of phosphocholine to CDP-choline. Last, choline/ethanolaminephosphotransferase catalyzes phosphatidylcholine biosynthesis from CDP-choline. It requires either magnesium or manganese ions as cofactors. A parallel Kennedy pathway forms phosphatidylethanolamine from ethanolamine - the only difference being a different enzyme, ethanolamine-phosphate cytidylyltransferase, catalyzing the second step. Phosphatidylethanolamine is also synthesized from phosphatidylserine in the mitochondrial membrane by phosphatidylserine decarboxylase. Phosphatidylethanolamine funnels into the methylation pathway in which phosphatidylethanolamine N-methyltransferase (PEMT) then catalyzes three sequential N-methylation steps to convert phosphatidylethanolamine to phosphatidylcholine. PEMT uses S-adenosyl-L-methionine as a methyl donor.

Reactions and transport
1. PS(18:3(6Z,9Z,12Z)/22:5(4Z,7Z,10Z,13Z,16Z)) => Carbon dioxide + PE(18:3(6Z,9Z,12Z)/22:5(4Z,7Z,10Z,13Z,16Z)); catalyst: Phosphatidylserine decarboxylase proenzyme, mitochondrial (PISD)
2. Transport: PE(18:3(6Z,9Z,12Z)/22:5(4Z,7Z,10Z,13Z,16Z)) [Mitochondrial Inner Membrane] => PE(18:3(6Z,9Z,12Z)/22:5(4Z,7Z,10Z,13Z,16Z)) [Mitochondrial membrane]
3. Transport: PE(18:3(6Z,9Z,12Z)/22:5(4Z,7Z,10Z,13Z,16Z)) [Endoplasmic Reticulum Membrane] => PE(18:3(6Z,9Z,12Z)/22:5(4Z,7Z,10Z,13Z,16Z)) [Mitochondrial membrane]
4. PE(18:3(6Z,9Z,12Z)/22:5(4Z,7Z,10Z,13Z,16Z)) + S-Adenosylmethionine => S-Adenosylhomocysteine + PE-NMe(18:3(6Z,9Z,12Z)/22:5(4Z,7Z,10Z,13Z,16Z)); catalyst: Phosphatidylethanolamine N-methyltransferase (PEMT)
5. PE-NMe(18:3(6Z,9Z,12Z)/22:5(4Z,7Z,10Z,13Z,16Z)) + S-Adenosylmethionine => S-Adenosylhomocysteine + PE-NMe2(18:3(6Z,9Z,12Z)/22:5(4Z,7Z,10Z,13Z,16Z)); catalyst: Phosphatidylethanolamine N-methyltransferase (PEMT); EC 2.1.1.71
6. PE-NMe2(18:3(6Z,9Z,12Z)/22:5(4Z,7Z,10Z,13Z,16Z)) + S-Adenosylmethionine => PC(18:3(6Z,9Z,12Z)/22:5(4Z,7Z,10Z,13Z,16Z)) + S-Adenosylhomocysteine; catalyst: Phosphatidylethanolamine N-methyltransferase (PEMT); EC 2.1.1.71
7. Transport: PC(18:3(6Z,9Z,12Z)/22:5(4Z,7Z,10Z,13Z,16Z)) [Endoplasmic Reticulum Membrane] => PC(18:3(6Z,9Z,12Z)/22:5(4Z,7Z,10Z,13Z,16Z)) [Mitochondrial membrane]
8. Ethanolamine + Adenosine triphosphate => Adenosine diphosphate + Hydrogen Ion + O-Phosphoethanolamine; catalyst: Choline kinase alpha (CHKA); EC 2.7.1.82
9. Cytidine triphosphate + O-Phosphoethanolamine => CDP-Ethanolamine + Pyrophosphate; catalyst: Ethanolamine-phosphate cytidylyltransferase (PCYT2); EC 2.7.7.14
10. DG(18:3(6Z,9Z,12Z)/22:5(4Z,7Z,10Z,13Z,16Z)/0:0) + CDP-Ethanolamine => Cytidine monophosphate + PE(18:3(6Z,9Z,12Z)/22:5(4Z,7Z,10Z,13Z,16Z)); catalyst: Ethanolaminephosphotransferase 1 (SELENOI)
11. Choline + Adenosine triphosphate => Adenosine diphosphate + Phosphorylcholine; catalyst: Choline kinase alpha (CHKA)
12. Cytidine triphosphate + Phosphorylcholine => CDP-Choline + Pyrophosphate; catalyst: Ethanolamine-phosphate cytidylyltransferase (PCYT2); EC 2.7.7.15
13. DG(18:3(6Z,9Z,12Z)/22:5(4Z,7Z,10Z,13Z,16Z)/0:0) + CDP-Choline => Cytidine monophosphate + PC(18:3(6Z,9Z,12Z)/22:5(4Z,7Z,10Z,13Z,16Z)) + Hydrogen Ion; catalyst: Ethanolaminephosphotransferase 1 (SELENOI)

Proteins
Phosphatidylethanolamine N-methyltransferase (PEMT, Q7YRH6); Phosphatidylserine decarboxylase proenzyme, mitochondrial (PISD, Q58DH2); Ethanolamine-phosphate cytidylyltransferase (PCYT2, Q5EA75); Choline kinase alpha (CHKA, F1MI39); Ethanolaminephosphotransferase 1 (SELENOI, Q17QM4)

Metabolites
Adenosine diphosphate; Adenosine triphosphate; CDP-Choline; CDP-Ethanolamine; Carbon dioxide; Choline; Cytidine monophosphate; Cytidine triphosphate; DG(18:3(6Z,9Z,12Z)/22:5(4Z,7Z,10Z,13Z,16Z)/0:0); Ethanolamine; Hydrogen Ion; O-Phosphoethanolamine; PC(18:3(6Z,9Z,12Z)/22:5(4Z,7Z,10Z,13Z,16Z)); PE(18:3(6Z,9Z,12Z)/22:5(4Z,7Z,10Z,13Z,16Z)); PE-NMe(18:3(6Z,9Z,12Z)/22:5(4Z,7Z,10Z,13Z,16Z)); PE-NMe2(18:3(6Z,9Z,12Z)/22:5(4Z,7Z,10Z,13Z,16Z)); PS(18:3(6Z,9Z,12Z)/22:5(4Z,7Z,10Z,13Z,16Z)); Phosphorylcholine; Pyrophosphate; S-Adenosylhomocysteine; S-Adenosylmethionine

References
PMID 16305752, PMID 19393038, PMID 6859873